One subsystem of iSG676_cb (TrinhLab/ctherm-gem), a genome-scale metabolic model of an organism or community that the file does not name: 11 reactions and 7 genes.
The model file names no subsystems; reactions are grouped by the subsystem or pathway that their identifiers have in BiGG, VMH, KEGG or MetaCyc, so a group may be only a fragment of its pathway.

- Acetyl-CoA + ATP + CO2 + H2O -> ADP + 2 H+ + Malonyl CoA + Phosphate in the cytosol. Acetyl-CoA carboxylase (EC 6.4.1.2), encoded by CLO1313_RS07700.
- Acyl carrier protein + Malonyl CoA -> CoA + Malonyl-[acyl-carrier protein] in the cytosol. Malonyl-CoA-ACP transacylase (EC 2.3.1.-, 2.3.1.0, 2.3.1.39), encoded by fabD.
- Acetyl-ACP + H+ + Malonyl-[acyl-carrier protein] -> Acyl carrier protein + Acetoacetyl-ACP + CO2 in the cytosol. Beta-ketoacyl-ACP synthase (EC 2.3.1.-, 2.3.1.179, 2.3.1.180), encoded by fabF or CLO1313_RS06505 or CLO1313_RS10640 or CLO1313_RS10650.
- Acyl carrier protein + Acetyl-CoA -> Acetyl-ACP + CoA in the cytosol. Acetyl-CoA ACP transacylase (EC 2.3.1.-, 2.3.1.179, 2.3.1.180), encoded by CLO1313_RS06505 or CLO1313_RS10640 or CLO1313_RS10650.
- 3-Hydroxybutanoyl-CoA <-> Crotonoyl-CoA + H2O in the cytosol. 3-hydroxyacyl-CoA dehydratase (3-hydroxybutanoyl-CoA) (EC 4.2.1.150, 4.2.1.17, 4.2.1.55), encoded by CLO1313_RS11745.
- (S)-3-Hydroxydodecanoyl-CoA <-> Trans-Dodec-2-enoyl-CoA + H2O in the cytosol. 3-hydroxyacyl-CoA dehydratase (3-hydroxydodecanoyl-CoA) (EC 4.2.1.17, 4.2.1.74), encoded by CLO1313_RS11745.
- (S)-3-Hydroxyhexadecanoyl-CoA <-> H2O + Trans-Hexadec-2-enoyl-CoA in the cytosol. 3 hydroxyacyl CoA dehydratase  3 hydroxyhexadecanoyl CoA (EC 4.2.1.17, 4.2.1.74), encoded by CLO1313_RS11745.
- (S)-3-Hydroxytetradecanoyl-CoA <-> H2O + Trans-Tetradec-2-enoyl-CoA in the cytosol. 3-hydroxyacyl-CoA dehydratase (3-hydroxytetradecanoyl-CoA) (EC 4.2.1.17, 4.2.1.74), encoded by CLO1313_RS11745.
- (S)-3-Hydroxydecanoyl-CoA <-> Trans-Dec-2-enoyl-CoA + H2O in the cytosol. 3 hydroxyacyl CoA dehydratase  3 hydroxydecanoyl CoA (EC 4.2.1.17, 4.2.1.74), encoded by CLO1313_RS11745.
- (S)-3-Hydroxyoctanoyl-CoA <-> H2O + Trans-Oct-2-enoyl-CoA in the cytosol. 3-hydroxyacyl-CoA dehydratase (3-hydroxyoctanoyl-CoA) (EC 4.2.1.17, 4.2.1.74), encoded by CLO1313_RS11745.
- (S)-3-Hydroxyhexanoyl-CoA <-> H2O + Trans-Hex-2-enoyl-CoA in the cytosol. 3-hydroxyacyl-CoA dehydratase (3-hydroxyhexanoyl-CoA) (EC 4.2.1.17, 4.2.1.74), encoded by CLO1313_RS11745.

Genes: CLO1313_RS07700, CLO1313_RS06505, CLO1313_RS10640, CLO1313_RS10650, fabD, CLO1313_RS11745, fabF

Subsystem: Membrane Lipid Metabolism